Pathway: Microbial metabolism in diverse environments - Plasmodium vinckei vinckei
KEGG pathway pvv01120
Organism: Plasmodium vinckei vinckei (Eukaryotes > Protists > Alveolates > Apicomplexans)
The steps and any description are KEGG's general ones. This genome's genes are matched to them by orthology.
Class: Pathway map

Pentose phosphate pathway (Pentose phosphate cycle) (module M00004, partly present)
1. beta-D-Glucose 6-phosphate <=> D-Glucono-1,5-lactone 6-phosphate. beta-D-Glucose 6-phosphate + NADP+ <=> D-Glucono-1,5-lactone 6-phosphate + NADPH + H+ (R02736, EC 1.1.1.363, 1.1.1.49). Catalysed by glucose-6-phosphate 1-dehydrogenase: PVVCY_1301900. Alternatively: beta-D-Glucose 6-phosphate + NAD+ <=> D-Glucono-1,5-lactone 6-phosphate + NADH + H+ (R10907, EC 1.1.1.363). Catalysed by glucose-6-phosphate 1-dehydrogenase: PVVCY_1301900.
2. D-Glucono-1,5-lactone 6-phosphate <=> 6-Phospho-D-gluconate. Reaction R02035. No gene is listed for this step.
3. 6-Phospho-D-gluconate <=> D-Ribulose 5-phosphate. 6-Phospho-D-gluconate + NADP+ <=> D-Ribulose 5-phosphate + CO2 + NADPH + H+ (R01528, EC 1.1.1.44). Catalysed by 6-phosphogluconate dehydrogenase: PVVCY_1301990. Alternatively: 6-Phospho-D-gluconate + NAD+ <=> D-Ribulose 5-phosphate + CO2 + NADH + H+ (R10221, EC 1.1.1.343). Catalysed by 6-phosphogluconate dehydrogenase: PVVCY_1301990.
4. D-Ribulose 5-phosphate <=> D-Xylulose 5-phosphate (R01529, EC 5.1.3.1). Catalysed by ribulose-phosphate 3-epimerase: PVVCY_1403720.
5. From the product of step 3: D-Ribulose 5-phosphate <=> D-Ribose 5-phosphate. D-Ribose 5-phosphate <=> D-Ribulose 5-phosphate (R01056, EC 5.3.1.6). Catalysed by ribose 5-phosphate isomerase A: PVVCY_1101510.
6. D-Ribose 5-phosphate + D-Xylulose 5-phosphate <=> Sedoheptulose 7-phosphate + D-Glyceraldehyde 3-phosphate. Sedoheptulose 7-phosphate + D-Glyceraldehyde 3-phosphate <=> D-Ribose 5-phosphate + D-Xylulose 5-phosphate (R01641, EC 2.2.1.1). Catalysed by transketolase: PVVCY_0101050.
7. Sedoheptulose 7-phosphate + D-Glyceraldehyde 3-phosphate <=> D-Erythrose 4-phosphate + D-Fructose 6-phosphate. Reaction R08575. No gene is listed for this step.
8. D-Erythrose 4-phosphate + D-Xylulose 5-phosphate <=> D-Fructose 6-phosphate + D-Glyceraldehyde 3-phosphate. D-Fructose 6-phosphate + D-Glyceraldehyde 3-phosphate <=> D-Erythrose 4-phosphate + D-Xylulose 5-phosphate (R01067, EC 2.2.1.1). Catalysed by transketolase: PVVCY_0101050.
9. D-Fructose 6-phosphate <=> alpha-D-Glucose 6-phosphate. alpha-D-Glucose 6-phosphate <=> D-Fructose 6-phosphate (R13199, EC 5.3.1.9). Catalysed by glucose-6-phosphate isomerase: PVVCY_0800930.
10. alpha-D-Glucose 6-phosphate <=> beta-D-Glucose 6-phosphate (R02739, EC 5.3.1.9). Catalysed by glucose-6-phosphate isomerase: PVVCY_0800930.

Reductive pentose phosphate cycle (Calvin cycle) (module M00165, partly present)
1. CO2 + D-Ribulose 1,5-bisphosphate <=> 3-Phospho-D-glycerate. Reaction R00024. No gene is listed for this step.
2. 3-Phospho-D-glycerate <=> 3-Phospho-D-glyceroyl phosphate. ATP + 3-Phospho-D-glycerate <=> ADP + 3-Phospho-D-glyceroyl phosphate (R01512, EC 2.7.2.3). Catalysed by phosphoglycerate kinase: PVVCY_0802090.
3. 3-Phospho-D-glyceroyl phosphate <=> D-Glyceraldehyde 3-phosphate. D-Glyceraldehyde 3-phosphate + Orthophosphate + NAD+ <=> 3-Phospho-D-glyceroyl phosphate + NADH + H+ (R01061, EC 1.2.1.12). Catalysed by glyceraldehyde 3-phosphate dehydrogenase (phosphorylating): PVVCY_1302790.
4. D-Glyceraldehyde 3-phosphate <=> Glycerone phosphate (R01015, EC 5.3.1.1). Catalysed by triosephosphate isomerase (TIM): PVVCY_1000820, PVVCY_1300560.
5. D-Glyceraldehyde 3-phosphate + Glycerone phosphate <=> D-Fructose 1,6-bisphosphate. D-Fructose 1,6-bisphosphate <=> Glycerone phosphate + D-Glyceraldehyde 3-phosphate (R01068, EC 4.1.2.13). Catalysed by fructose-bisphosphate aldolase, class I: PVVCY_1301030.
6. D-Fructose 1,6-bisphosphate <=> D-Fructose 6-phosphate. Reaction R00762. No gene is listed for this step.
7. D-Fructose 6-phosphate + D-Glyceraldehyde 3-phosphate <=> D-Erythrose 4-phosphate + D-Xylulose 5-phosphate. Reaction R01067 (PVVCY_0101050), as in step 8 of module M00004.
8. D-Erythrose 4-phosphate + Glycerone phosphate <=> Sedoheptulose 1,7-bisphosphate. Sedoheptulose 1,7-bisphosphate <=> Glycerone phosphate + D-Erythrose 4-phosphate (R01829, EC 4.1.2.13). Catalysed by fructose-bisphosphate aldolase, class I: PVVCY_1301030.
9. From the product of step 7: D-Erythrose 4-phosphate + D-Fructose 6-phosphate <=> Sedoheptulose 7-phosphate + D-Glyceraldehyde 3-phosphate. Reaction R08575. No gene is listed for this step.
10. From the product of step 8: Sedoheptulose 1,7-bisphosphate <=> Sedoheptulose 7-phosphate. Reaction R01845. No gene is listed for this step.
11. Sedoheptulose 7-phosphate + D-Glyceraldehyde 3-phosphate <=> D-Ribose 5-phosphate + D-Xylulose 5-phosphate. Reaction R01641 (PVVCY_0101050), as in step 6 of module M00004.
12. D-Ribose 5-phosphate <=> D-Ribulose 5-phosphate. Reaction R01056 (PVVCY_1101510), as in step 5 of module M00004.
13. From the product of step 11: D-Xylulose 5-phosphate <=> D-Ribulose 5-phosphate. Reaction R01529 (PVVCY_1403720), as in step 4 of module M00004.
14. D-Ribulose 5-phosphate <=> D-Ribulose 1,5-bisphosphate. Reaction R01523. No gene is listed for this step.

C4-dicarboxylic acid cycle, phosphoenolpyruvate carboxykinase type (module M00170, partly present)
1. Phosphoenolpyruvate <=> Oxaloacetate. Orthophosphate + Oxaloacetate <=> H2O + Phosphoenolpyruvate + CO2 (R00345, EC 4.1.1.31). Catalysed by phosphoenolpyruvate carboxylase: PVVCY_1002280.
2. Oxaloacetate <=> L-Aspartate. L-Aspartate + 2-Oxoglutarate <=> Oxaloacetate + L-Glutamate (R00355, EC 2.6.1.1). Catalysed by aspartate aminotransferase, mitochondrial: PVVCY_0300320.
3. L-Aspartate <=> Oxaloacetate. Reaction R00355 (PVVCY_0300320), as in step 2 of module M00170.
4. Oxaloacetate <=> Phosphoenolpyruvate. ATP + Oxaloacetate <=> ADP + Phosphoenolpyruvate + CO2 (R00341, EC 4.1.1.49). Catalysed by phosphoenolpyruvate carboxykinase (ATP): PVVCY_1305900.

Further reactions
- Acetyl-CoA <=> Malonyl-CoA. ATP + Acetyl-CoA + HCO3- <=> ADP + Orthophosphate + Malonyl-CoA (R00742, EC 6.4.1.2). Catalysed by acetyl-CoA carboxylase / biotin carboxylase 1: PVVCY_1303530.
- Succinate <=> Fumarate. Quinone + Succinate <=> Hydroquinone + Fumarate (R02164, EC 1.3.5.1). Catalysed by succinate dehydrogenase (ubiquinone) flavoprotein subunit: PVVCY_0501870; succinate dehydrogenase (ubiquinone) iron-sulfur subunit: PVVCY_1403080.
- Fumarate <=> (S)-Malate. (S)-Malate <=> Fumarate + H2O (R01082, EC 4.2.1.2). Catalysed by fumarate hydratase, class I: PVVCY_0802570.
- Acetoacetyl-CoA <=> Acetyl-CoA. 2 Acetyl-CoA <=> CoA + Acetoacetyl-CoA (R00238, EC 2.3.1.9). Catalysed by acetyl-CoA C-acetyltransferase: PVVCY_1301620.
- 2-Oxoglutarate <=> Isocitrate. Isocitrate + NADP+ <=> 2-Oxoglutarate + CO2 + NADPH + H+ (R00267, EC 1.1.1.42). Catalysed by isocitrate dehydrogenase: PVVCY_1306170.
- Isocitrate <=> cis-Aconitate. Isocitrate <=> cis-Aconitate + H2O (R01900, EC 4.2.1.3). Catalysed by aconitate hydratase: PVVCY_1305830.
- cis-Aconitate <=> Citrate. Citrate <=> cis-Aconitate + H2O (R01325, EC 4.2.1.3). Catalysed by aconitate hydratase: PVVCY_1305830.
- Oxaloacetate + Acetyl-CoA <=> Citrate. Citrate + CoA <=> Acetyl-CoA + H2O + Oxaloacetate (R00351, EC 2.3.3.1). Catalysed by citrate synthase: PVVCY_0500720.
- Isocitrate <=> Oxalosuccinate. Isocitrate + NADP+ <=> Oxalosuccinate + NADPH + H+ (R01899, EC 1.1.1.42). Catalysed by isocitrate dehydrogenase: PVVCY_1306170.
- Oxalosuccinate <=> 2-Oxoglutarate. Oxalosuccinate <=> 2-Oxoglutarate + CO2 (R00268, EC 1.1.1.42). Catalysed by isocitrate dehydrogenase: PVVCY_1306170.
- 2-Oxoglutarate <=> L-Glutamate. L-Glutamate + NADP+ + H2O <=> 2-Oxoglutarate + Ammonia + NADPH + H+ (R00248, EC 1.4.1.4). Catalysed by glutamate dehydrogenase (NADP+): PVVCY_1001880, PVVCY_1003150.
- Glycine <=> L-Serine. 5,10-Methylenetetrahydrofolate + Glycine + H2O <=> Tetrahydrofolate + L-Serine (R00945, EC 2.1.2.1). Catalysed by glycine hydroxymethyltransferase: PVVCY_1405230.
- 2-Phospho-D-glycerate <=> Phosphoenolpyruvate. 2-Phospho-D-glycerate <=> Phosphoenolpyruvate + H2O (R00658, EC 4.2.1.11). Catalysed by enolase 1/2/3: PVVCY_1201510.
- Acetate <=> Acetyl-CoA. ATP + Acetate + CoA <=> AMP + Diphosphate + Acetyl-CoA (R00235, EC 6.2.1.1). Catalysed by acetyl-CoA synthetase: PVVCY_1102770.
- D-Fructose 6-phosphate <=> D-Fructose 1,6-bisphosphate. ATP + D-Fructose 6-phosphate <=> ADP + D-Fructose 1,6-bisphosphate (R00756, EC 2.7.1.11). Catalysed by 6-phosphofructokinase: PVVCY_0801380.
- (S)-Malate <=> Oxaloacetate. (S)-Malate + Quinone <=> Oxaloacetate + Hydroquinone (R00361, EC 1.1.5.4). Catalysed by malate dehydrogenase (quinone): PVVCY_1101720.
- Succinate <=> Succinyl-CoA. ITP + Succinate + CoA <=> IDP + Orthophosphate + Succinyl-CoA (R00727, EC 6.2.1.4). Catalysed by succinyl-CoA synthetase alpha subunit: PVVCY_0900780; succinyl-CoA synthetase beta subunit: PVVCY_1001800.
- Pyruvate <=> Phosphoenolpyruvate. ATP + Pyruvate <=> ADP + Phosphoenolpyruvate (R00200, EC 2.7.1.40). Catalysed by pyruvate kinase: PVVCY_0502040, PVVCY_1102680.
- Pyruvate <=> Acetyl-CoA. Pyruvate + CoA + NAD+ <=> Acetyl-CoA + CO2 + NADH + H+ (R00209, EC 1.2.1.104). Catalysed by pyruvate dehydrogenase E1 component subunit alpha: PVVCY_0902250; pyruvate dehydrogenase E1 component subunit beta: PVVCY_1301180; dihydrolipoyl dehydrogenase: PVVCY_0701470, PVVCY_1404900; pyruvate dehydrogenase E2 component (dihydrolipoyllysine-residue acetyltransferase): PVVCY_0500550.
- L-Glutamate <=> L-Glutamine. 2 L-Glutamate + NAD+ <=> L-Glutamine + 2-Oxoglutarate + NADH + H+ (R00093, EC 1.4.1.14). Catalysed by glutamate synthase (NADH): PVVCY_0801000.
- L-Glutamate <=> 2-Oxoglutarate. L-Glutamate + NAD+ + H2O <=> 2-Oxoglutarate + Ammonia + NADH + H+ (R00243, EC 1.4.1.2). Catalysed by glutamate dehydrogenase: PVVCY_1202920.
- 2-Oxoglutarate <=> Succinyl-CoA. 2-Oxoglutarate + CoA + NAD+ <=> Succinyl-CoA + CO2 + NADH + H+ (R08549, EC 1.2.1.105). Catalysed by 2-oxoglutarate dehydrogenase E1 component: PVVCY_0700990; dihydrolipoyl dehydrogenase: PVVCY_0701470, PVVCY_1404900; 2-oxoglutarate dehydrogenase E2 component (dihydrolipoamide succinyltransferase): PVVCY_1402060.
- L-Glutamate <=> L-Glutamyl-tRNA(Glu). tRNA(Glu) + L-Glutamate + ATP <=> L-Glutamyl-tRNA(Glu) + Diphosphate + AMP (R05578, EC 6.1.1.17). Catalysed by glutamyl-tRNA synthetase: PVVCY_1103470, PVVCY_1306510.
- Porphobilinogen <=> Hydroxymethylbilane. 4 Porphobilinogen + H2O <=> Hydroxymethylbilane + 4 Ammonia (R00084, EC 2.5.1.61). Catalysed by hydroxymethylbilane synthase: PVVCY_0600830.
- D-Ribose 5-phosphate <=> 5-Phospho-alpha-D-ribose 1-diphosphate. ATP + D-Ribose 5-phosphate <=> AMP + 5-Phospho-alpha-D-ribose 1-diphosphate (R01049, EC 2.7.6.1). Catalysed by ribose-phosphate pyrophosphokinase: PVVCY_1304290, PVVCY_1304560.
- L-Serine <=> 5,10-Methylenetetrahydromethanopterin. L-Serine + 5,6,7,8-Tetrahydromethanopterin <=> 5,10-Methylenetetrahydromethanopterin + Glycine + H2O (R09099, EC 2.1.2.1). Catalysed by glycine hydroxymethyltransferase: PVVCY_1405230.
- 2-Phospho-D-glycerate <=> 3-Phospho-D-glycerate (R01518, EC 5.4.2.11). Catalysed by 2,3-bisphosphoglycerate-dependent phosphoglycerate mutase: PVVCY_0901820.
- alpha-D-Glucose 6-phosphate <=> beta-D-Fructose 6-phosphate (R02740, EC 5.3.1.9). Catalysed by glucose-6-phosphate isomerase: PVVCY_0800930.
- Allantoate <=> (S)-Ureidoglycolate + Urea. Allantoate + H2O <=> (S)-Ureidoglycolate + Urea (R02422, EC 3.5.3.4). Catalysed by allantoicase: PVVCY_1300610.
- Ammonia <=> L-Glutamine. ATP + L-Glutamate + Ammonia <=> ADP + Orthophosphate + L-Glutamine (R00253, EC 6.3.1.2). Catalysed by glutamine synthetase: PVVCY_0802100.
- Thiosulfate <=> Sulfite. Thiosulfate + Cyanide ion <=> Sulfite + Thiocyanate (R01931, EC 2.8.1.1). Catalysed by thiosulfate/3-mercaptopyruvate sulfurtransferase: PVVCY_0600540.
- D-Glucose 1-phosphate <=> UDP-glucose. UTP + D-Glucose 1-phosphate <=> Diphosphate + UDP-glucose (R00289, EC 2.7.7.64). Catalysed by UDP-sugar pyrophosphorylase: PVVCY_1203320.
- D-Fructose 1-phosphate <=> Glycerone phosphate. D-Fructose 1-phosphate <=> Glycerone phosphate + D-Glyceraldehyde (R02568, EC 4.1.2.13). Catalysed by fructose-bisphosphate aldolase, class I: PVVCY_1301030.
- beta-D-Glucose <=> beta-D-Glucose 6-phosphate. ATP + beta-D-Glucose <=> ADP + beta-D-Glucose 6-phosphate (R01600, EC 2.7.1.1). Catalysed by hexokinase: PVVCY_1102400.
- alpha-D-Glucose <=> alpha-D-Glucose 6-phosphate. ATP + alpha-D-Glucose <=> ADP + alpha-D-Glucose 6-phosphate (R01786, EC 2.7.1.1). Catalysed by hexokinase: PVVCY_1102400.
- D-Glucose 1-phosphate <=> alpha-D-Glucose 6-phosphate (R00959, EC 5.4.2.2). Catalysed by phosphoglucomutase: PVVCY_1201170.
- D-Glucuronate 1-phosphate <=> UDP-glucuronate. UTP + D-Glucuronate 1-phosphate <=> Diphosphate + UDP-glucuronate (R01381, EC 2.7.7.64). Catalysed by UDP-sugar pyrophosphorylase: PVVCY_1203320.
